AOryzifermentans (Anna-cell/mimeco): poly(ribitol phosphate) wall teichoic acid biosynthesis I (B. subtilis)
Organism: an organism or community that the file does not name
4 reactions and 5 genes.

- H2O + ATP => Phosphate + H+ + ADP in the cytosol. ATP phosphohydrolase (protein-secreting) (EC 7.1.2.2, 3.6.3.14), encoded by (WP_006116703.1 and WP_089178368.1) or WP_089179738.1 or WP_193561094.1.
- H2O + UDP-N-acetylglucosamine => UDP + N-Acetyl-D-mannosamine in the cytosol. UDP-N-acetyl-D-glucosamine 2-epimerase (EC 5.1.3.14), encoded by WP_089179464.1.
- UDP-N-acetylglucosamine <=> UDP-N-acetyl-D-mannosamine in the cytosol. UDP-N-acetyl-D-glucosamine 2-epimerase (EC 5.1.3.14), encoded by WP_089179464.1.
- H2O + UDP-N-acetyl-D-mannosamine => UDP + N-Acetyl-D-mannosamine in the cytosol. N-acetyl-D-mannosamine N-acetylmannosaminohydrolase (EC 5.1.3.14), encoded by WP_089179464.1.